Lipid Metabolism in an organism or community that the file does not name
Subsystem of SRR9220787.asm1 (Gibbons-Lab/2021_microbiome_course_data), a genome-scale metabolic model of an organism or community that the file does not name. It holds 8 reactions and 7 genes.
The model file names no subsystems; reactions are grouped by the subsystem or pathway that their identifiers have in BiGG, VMH, KEGG or MetaCyc, so a group may be only a fragment of its pathway.

1. Alkaline phosphatase (ALKP_1)
   Dihydroxyacetone phosphate + H2O => Dihydroxyacetone + Phosphate  (cytosol)
   Genes: k141_156_10

2. Glycerate kinase (GLYCK_1)
   ATP + (R)-Glycerate => 3-Phospho-D-glycerate + ADP + H+  (cytosol)
   Genes: k141_184_17 or k141_86_155

3. Glycerophosphodiester phosphodiesterase (Glycerophosphocholine) (GPDDA1_1)
   Sn-Glycero-3-phosphocholine + H2O => Choline + Glycerol 3-phosphate + H+  (extracellular space)
   Genes: k141_28_13 or k141_59_35

4. Glycerophosphodiester phosphodiesterase (Glycerophosphoethanolamine) (GPDDA2_1)
   Glycerophosphoglycerol + H2O => Glycerol 3-phosphate + Glycerol + H+  (extracellular space)
   Genes: k141_28_13 or k141_59_35

5. Glycerophosphodiester phosphodiesterase (Glycerophosphoserine) (GPDDA3_1)
   Glycerophosphoserine + H2O => Glycerol 3-phosphate + H+ + L-Serine  (extracellular space)
   Genes: k141_28_13 or k141_59_35

6. Glycerophosphodiester phosphodiesterase (Glycerophosphoglycerol) (GPDDA4_1)
   Glycerophosphoglycerol [extracellular space] + H2O [cytosol] => Glycerol 3-phosphate [cytosol] + Glycerol [cytosol] + H+ [cytosol]
   Genes: k141_28_13 or k141_59_35

7. Glycerol kinase (reversible) (GLYK1)
   ATP + Glycerol => ADP + Glycerol 3-phosphate + H+  (cytosol)
   Genes: k141_17_78

8. NAD diphosphatase, peroxisomal (NADDPp_1)
   H2O + NAD+ <=> AMP + NMN + 2 H+  (cytosol)
   Genes: k141_142_138

Genes: k141_156_10, k141_184_17, k141_86_155, k141_17_78, k141_28_13, k141_59_35, k141_142_138